470145.6 (emmamglass/ProbioticsAndWomensHealth): Pyruvate metabolism
Organism: Phocaeicola coprocola DSM 17136
12 reactions and 16 genes.
The model file names no subsystems; reactions are grouped by the subsystem or pathway that their identifiers have in BiGG, VMH, KEGG or MetaCyc, so a group may be only a fragment of its pathway.
Identifiers like bvu:BVU_2937 are KEGG genes, often of other species, which seem to stand in for this genome's matching genes.

1. (R)-S-Lactoylglutathione methylglyoxal-lyase (isomerizing) (rxn38132_c), EC 4.4.1.5
   (R)-S-Lactoylglutathione ⇌ GSH + 2-Oxopropanal  (cytosol)
   Genes: haxi:HAALTHF_01000n or bvu:BVU_2937

2. Glyoxalase Ii (rxn33079_c), EC 3.1.2.6
   H2O + (R)-S-Lactoylglutathione ⇌ D-Lactate + GSH + H+  (cytosol)
   Genes: cac:CA_C2272 or bsa:Bacsa_0658

3. Oxaloacetate Carboxy-Lyase (Pyruvate-Forming) (rxn00162_c), EC 1.1.1.38, 1.1.1.40, 4.1.1.112
   Oxaloacetate + H+ → CO2 + Pyruvate  (cytosol)
   Genes: bvu:BVU_1974

4. NTP:pyruvate O2-phosphotransferase (rxn01667_c), EC 2.7.1.40
   NTP + Pyruvate ⇌ NDP + Phosphoenolpyruvate + H+  (cytosol)
   Genes: bsa:Bacsa_2452

5. Pyruvate Formate Lyase (rxn34258_c), EC 2.3.1.54
   CoA + Pyruvate ⇌ Acetyl-CoA + Formate  (cytosol)
   Genes: bsa:Bacsa_0231

6. Acetyl Adenylate:Coa Acetyltransferase (rxn33484_c), EC 6.2.1.1
   CoA + Acetyl adenylate ⇌ AMP + Acetyl-CoA + H+  (cytosol)
   Genes: bsa:Bacsa_1885 or rch:RUM_09930

7. Acetyl-CoA hydrolase (rxn30335_c), EC 3.1.2.1
   H2O + Acetyl-CoA → CoA + Acetate + H+  (cytosol)
   Genes: dat:HRM2_15970 or rle:pRL90030

8. ATP:acetate adenylyltransferase (rxn32413_c), EC 6.2.1.1
   ATP + Acetate → Acetyl adenylate + PPi  (cytosol)
   Genes: bsa:Bacsa_1885 or rch:RUM_09930

9. L-Lactate Dehydrogenase (Ferricytochrome) (rxn35452_c), EC 1.1.2.3
   L-Lactate + 2 Cytochrome c3+ ⇌ Pyruvate + 2 H+ + 2 Cytochrome c2+  (cytosol)
   Genes: spiu:SPICUR_03650

10. Malate Dehydrogenase (Oxaloacetate Decarboxylating) (Nadp+) (rxn27983_c), EC 1.1.1.40
   NADP + L-Malate ⇌ NADPH + CO2 + Pyruvate  (cytosol)
   Genes: bsa:Bacsa_1651

11. Ppdk (rxn20655_c), EC 2.7.9.1
   ATP + Phosphate + Pyruvate → PPi + AMP + Phosphoenolpyruvate + 2 H+  (cytosol)
   Genes: bsa:Bacsa_0264 or bdo:EL88_10130

12. ATP:pyruvate, water phosphotransferase (rxn33266_c), EC 2.7.9.2
   H2O + ATP + Pyruvate → Phosphate + AMP + Phosphoenolpyruvate + 3 H+  (cytosol)
   Genes: tmt:Tmath_0195